Redox Metabolism in an organism or community that the file does not name
Subsystem of SRR9222265.asm1 (Gibbons-Lab/2021_microbiome_course_data), a genome-scale metabolic model of an organism or community that the file does not name. It holds 6 reactions and 6 genes.
The model file names no subsystems; reactions are grouped by the subsystem or pathway that their identifiers have in BiGG, VMH, KEGG or MetaCyc, so a group may be only a fragment of its pathway.

1. Aldehyde dehydrogenase  formaldehyde  NAD (ALDD1), EC 1.2.1.46
   Formaldehyde + H2O + Nicotinamide adenine dinucleotide -> Formate + 2 H+ + Nicotinamide adenine dinucleotide - reduced  (cytosol)
   Genes: k141_274_231
   Rhea 16425, 16426; KEGG R00604; MetaNetX MNXR95732

2. CYTBD2
   2 H+ [cytosol] + Menaquinol 8 [cytosol] + 0.5 O2 [cytosol] -> H2O [cytosol] + 2 H+ [extracellular space] + Menaquinone 8 [cytosol]
   Genes: k141_140_16 and k141_140_17
   MetaNetX MNXR97032

3. Nitronate Monooxygenase (NMO)
   Ethanolamine + Reduced FMN + O2 -> Acetaldehyde + FMN C17H19N4O9P + Nitrite + 6 H+  (cytosol)
   Genes: k141_138_13 or k141_254_5

4. MNXR84814 (SIRA2)
   6 Reduced ferredoxin + 8 H+ + Sulfite -> 6 Oxidized ferredoxin + 3 H2O + Hydrogen sulfide  (cytosol)

5. CMCBTFL
   Carboxymycobactin T (R=8 carbon, final carbon is carboxyl group) [cytosol] + Iron (Fe3+) [extracellular space] -> Iron(III) chelated carboxymycobactin T (R=8 carbon, final carbon is carboxyl group) [cytosol]
   Genes: k141_274_17
   MetaNetX MNXR96798

6. CMCBTFU
   Iron(III) chelated carboxymycobactin T (R=8 carbon, final carbon is carboxyl group) -> Carboxymycobactin T (R=8 carbon, final carbon is carboxyl group) + Iron (Fe3+) + H+  (cytosol)
   Genes: k141_274_17
   MetaNetX MNXR96799